A KEGG organism pathway
Organism: Zonotrichia albicollis (white-throated sparrow) (Eukaryotes > Animals > Birds > Passeriformes) (part 1 of 2)
The steps and any description are KEGG's general ones. This genome's genes are matched to them by orthology.

[Reaction sequence 1 (genes listed for only part of it)]
1. trans,trans-Farnesyl diphosphate <=> Presqualene diphosphate. 2 trans,trans-Farnesyl diphosphate <=> Diphosphate + Presqualene diphosphate (R00702, EC 2.5.1.21). Catalysed by farnesyl-diphosphate farnesyltransferase: FDFT1 (102068654).
2. Presqualene diphosphate <=> Squalene. Presqualene diphosphate + NADPH + H+ <=> Diphosphate + Squalene + NADP+ (R02872, EC 2.5.1.21). Catalysed by farnesyl-diphosphate farnesyltransferase: FDFT1.
3. Squalene <=> (S)-2,3-Epoxysqualene. Squalene + Oxygen + [Reduced NADPH---hemoprotein reductase] <=> (S)-2,3-Epoxysqualene + [Oxidized NADPH---hemoprotein reductase] + H2O (R02874, EC 1.14.14.17). Catalysed by squalene monooxygenase: SQLE (102074085).
4. (S)-2,3-Epoxysqualene <=> Lanosterol (R03199, EC 5.4.99.7). Catalysed by lanosterol synthase: LSS (102064988).
5. Lanosterol <=> 4,4-Dimethyl-5alpha-cholesta-8,14,24-trien-3beta-ol. Lanosterol + 3 [Reduced NADPH---hemoprotein reductase] + 3 Oxygen <=> 4,4-Dimethyl-5alpha-cholesta-8,14,24-trien-3beta-ol + Formate + 3 [Oxidized NADPH---hemoprotein reductase] + 4 H2O (R05640, EC 1.14.14.154). Catalysed by sterol 14alpha-demethylase: CYP51A1 (102070332).
6. 4,4-Dimethyl-5alpha-cholesta-8,14,24-trien-3beta-ol <=> 14-Demethyllanosterol. 14-Demethyllanosterol + NADP+ <=> 4,4-Dimethyl-5alpha-cholesta-8,14,24-trien-3beta-ol + NADPH + H+ (R05639, EC 1.3.1.70). Catalysed by Delta14-sterol reductase (lamin-B receptor): LBR (102072016).
7. 14-Demethyllanosterol <=> 4alpha-Methylzymosterol-4-carboxylate. 14-Demethyllanosterol + 6 Ferrocytochrome b5 + 3 Oxygen + 6 H+ <=> 4alpha-Methylzymosterol-4-carboxylate + 6 Ferricytochrome b5 + 4 H2O (R07509, EC 1.14.18.9). Catalysed by methylsterol monooxygenase: MSMO1 (102069282).
8. 4alpha-Methylzymosterol-4-carboxylate <=> 3-Keto-4-methylzymosterol. 4alpha-Methylzymosterol-4-carboxylate + NADP+ <=> 3-Keto-4-methylzymosterol + NADPH + H+ + CO2 (R07494, EC 1.1.1.170). Catalysed by sterol-4alpha-carboxylate 3-dehydrogenase (decarboxylating): NSDHL (102075085).
9. 3-Keto-4-methylzymosterol <=> 4alpha-Methylzymosterol. 3-Keto-4-methylzymosterol + NADPH + H+ <=> 4alpha-Methylzymosterol + NADP+ (R07495, EC 1.1.1.270). Catalysed by 17beta-estradiol 17-dehydrogenase / 3beta-hydroxysteroid 3-dehydrogenase: HSD17B7 (102069841).
10. 4alpha-Methylzymosterol <=> 4alpha-Carboxy-5alpha-cholesta-8,24-dien-3beta-ol. 4alpha-Methylzymosterol + 6 Ferrocytochrome b5 + 3 Oxygen + 6 H+ <=> 4alpha-Carboxy-5alpha-cholesta-8,24-dien-3beta-ol + 6 Ferricytochrome b5 + 4 H2O (R12403, EC 1.14.18.9). Catalysed by methylsterol monooxygenase: MSMO1.
11. 4alpha-Carboxy-5alpha-cholesta-8,24-dien-3beta-ol <=> Zymosterone. 4alpha-Carboxy-5alpha-cholesta-8,24-dien-3beta-ol + NADP+ <=> Zymosterone + NADPH + H+ + CO2 (R12404, EC 1.1.1.170). Catalysed by sterol-4alpha-carboxylate 3-dehydrogenase (decarboxylating): NSDHL.
12. Zymosterone <=> Zymosterol. Zymosterone + NADPH + H+ <=> Zymosterol + NADP+ (R12405, EC 1.1.1.270). Catalysed by 17beta-estradiol 17-dehydrogenase / 3beta-hydroxysteroid 3-dehydrogenase: HSD17B7.
13. Zymosterol <=> Fecosterol. Reaction R04427. No gene is listed for this step.
14. Fecosterol => Episterol. Reaction R07497. No gene is listed for this step.
15. Episterol <=> 5-Dehydroepisterol. Episterol + 2 Ferrocytochrome b5 + Oxygen + 2 H+ <=> 5-Dehydroepisterol + 2 Ferricytochrome b5 + 2 H2O (R07491, EC 1.14.19.20). Catalysed by Delta7-sterol 5-desaturase: SC5D (102075381).
16. 5-Dehydroepisterol <=> Ergosta-5,7,22,24(28)-tetraen-3beta-ol. Reaction R07506. No gene is listed for this step.
17. Ergosta-5,7,22,24(28)-tetraen-3beta-ol <=> Ergosterol. Reaction R05641. No gene is listed for this step.
18. Ergosterol => Vitamin D2. Ergosterol + hn <=> Vitamin D2 (R03677). Non-enzymatic.

[Reaction sequence 2 (genes listed for only part of it)]
1. L-Glutamate <=> L-Glutamyl-tRNA(Glu). tRNA(Glu) + L-Glutamate + ATP <=> L-Glutamyl-tRNA(Glu) + Diphosphate + AMP (R05578, EC 6.1.1.17). Catalysed by glutamyl-tRNA synthetase: EARS2 (102064266); bifunctional glutamyl/prolyl-tRNA synthetase: EPRS1 (102065886).
2. L-Glutamyl-tRNA(Glu) <=> (S)-4-Amino-5-oxopentanoate. Reaction R04109. No gene is listed for this step.
3. (S)-4-Amino-5-oxopentanoate <=> 5-Aminolevulinate. Reaction R02272. No gene is listed for this step.
4. 5-Aminolevulinate <=> Porphobilinogen. 2 5-Aminolevulinate <=> Porphobilinogen + 2 H2O (R00036, EC 4.2.1.24). Catalysed by porphobilinogen synthase: ALAD (102068043).
5. Porphobilinogen <=> Hydroxymethylbilane. 4 Porphobilinogen + H2O <=> Hydroxymethylbilane + 4 Ammonia (R00084, EC 2.5.1.61). Catalysed by hydroxymethylbilane synthase: HMBS (102061118).
6. Hydroxymethylbilane <=> Uroporphyrinogen III. Hydroxymethylbilane <=> Uroporphyrinogen III + H2O (R03165, EC 4.2.1.75). Catalysed by uroporphyrinogen-III synthase: UROS (102062076).
7. Uroporphyrinogen III <=> Coproporphyrinogen III. Uroporphyrinogen III <=> Coproporphyrinogen III + 4 CO2 (R03197, EC 4.1.1.37). Catalysed by uroporphyrinogen decarboxylase: UROD (102064976).
8. Coproporphyrinogen III <=> Protoporphyrinogen IX. Coproporphyrinogen III + Oxygen <=> Protoporphyrinogen IX + 2 CO2 + 2 H2O (R03220, EC 1.3.3.3). Catalysed by coproporphyrinogen III oxidase: CPOX (102072967).
9. Protoporphyrinogen IX => Protoporphyrin. Reaction R03222 or R09489 or R12605. No gene is listed for this step.
10. Protoporphyrin <=> Heme. Protoporphyrin + Fe2+ <=> Heme + 2 H+ (R00310, EC 4.98.1.1). Catalysed by protoporphyrin/coproporphyrin ferrochelatase: FECH (102060775).

[Reaction sequence 3 (genes listed for only part of it)]
1. D-Ribulose 1,5-bisphosphate <=> 2-Phosphoglycolate + 3-Phospho-D-glycerate. Reaction R03140. No gene is listed for this step.
2. 2-Phosphoglycolate <=> Glycolate. Reaction R01334. No gene is listed for this step.
3. Glycolate + Oxygen <=> Glyoxylate + Hydrogen peroxide (R00475, EC 1.1.3.15). Catalysed by (S)-2-hydroxy-acid oxidase: HAO2 (102062700), HAO1 (102069583).
4. Hydrogen peroxide <=> Oxygen. 2 Hydrogen peroxide <=> Oxygen + 2 H2O (R00009, EC 1.11.1.6). Catalysed by catalase: CAT (102066385).
5. From the product of step 3: Glyoxylate + L-Glutamate <=> 2-Oxoglutarate + Glycine. Glycine + 2-Oxoglutarate <=> Glyoxylate + L-Glutamate (R00372, EC 2.6.1.44). Catalysed by alanine-glyoxylate transaminase / (R)-3-amino-2-methylpropionate-pyruvate transaminase: AGXT2 (102070123); alanine-glyoxylate transaminase / serine-glyoxylate transaminase / serine-pyruvate transaminase: AGXT (102067486).
* Alternative to step 5: Glyoxylate => Glycine. L-Alanine + Glyoxylate <=> Pyruvate + Glycine (R00369, EC 2.6.1.44). Catalysed by alanine-glyoxylate transaminase / (R)-3-amino-2-methylpropionate-pyruvate transaminase: AGXT2; alanine-glyoxylate transaminase / serine-glyoxylate transaminase / serine-pyruvate transaminase: AGXT.
6. Glycine <=> L-Serine. 5,10-Methylenetetrahydrofolate + Glycine + H2O <=> Tetrahydrofolate + L-Serine (R00945, EC 2.1.2.1). Catalysed by glycine hydroxymethyltransferase: SHMT1 (102067393).
7. L-Serine + Glyoxylate <=> Hydroxypyruvate + Glycine (R00588, EC 2.6.1.45). Catalysed by alanine-glyoxylate transaminase / serine-glyoxylate transaminase / serine-pyruvate transaminase: AGXT.
8. Hydroxypyruvate <=> D-Glycerate. Reaction R01388 or R01392. No gene is listed for this step.
9. D-Glycerate <=> 3-Phospho-D-glycerate. Reaction R01514. No gene is listed for this step.
10. From the product of step 7: Glycine <=> Ammonia. Glycine + Tetrahydrofolate + NAD+ <=> 5,10-Methylenetetrahydrofolate + Ammonia + CO2 + NADH + H+ (R01221, EC 1.4.1.27). Catalysed by glycine cleavage system P protein (glycine dehydrogenase): GLDC (102073237); dihydrolipoyl dehydrogenase: DLD (102071694); glycine cleavage system T protein (aminomethyltransferase): AMT (102060435); glycine cleavage system H protein: GCSH (102064310).

[Reaction sequence 4 (genes listed for only part of it)]
1. Acetyl-CoA <=> Acetoacetyl-CoA. 2 Acetyl-CoA <=> CoA + Acetoacetyl-CoA (R00238, EC 2.3.1.16, 2.3.1.9). Catalysed by acetyl-CoA C-acetyltransferase: ACAT2 (102062706), ACAT1 (102064850); acetyl-CoA acyltransferase 2: ACAA2 (102063959); acetyl-CoA acyltransferase: HADHB (102070868); acetyl-CoA acyltransferase 1: ACAA1 (102068763).
2. Acetoacetyl-CoA + Acetyl-CoA <=> (S)-3-Hydroxy-3-methylglutaryl-CoA. (S)-3-Hydroxy-3-methylglutaryl-CoA + CoA <=> Acetyl-CoA + H2O + Acetoacetyl-CoA (R01978, EC 2.3.3.10). Catalysed by hydroxymethylglutaryl-CoA synthase: HMGCS2 (102072611), HMGCS1 (102074904).
3. (S)-3-Hydroxy-3-methylglutaryl-CoA <=> (R)-Mevalonate. (R)-Mevalonate + CoA + 2 NADP+ <=> (S)-3-Hydroxy-3-methylglutaryl-CoA + 2 NADPH + 2 H+ (R02082, EC 1.1.1.34). Catalysed by hydroxymethylglutaryl-CoA reductase (NADPH): HMGCR (102070063).
4. (R)-Mevalonate <=> (R)-5-Phosphomevalonate. ATP + (R)-Mevalonate <=> ADP + (R)-5-Phosphomevalonate (R02245, EC 2.7.1.36). Catalysed by mevalonate kinase: MVK (102068177).
5. (R)-5-Phosphomevalonate <=> (R)-5-Diphosphomevalonate. Reaction R03245. No gene is listed for this step.
6. (R)-5-Diphosphomevalonate <=> Isopentenyl diphosphate. Reaction R01121. No gene is listed for this step.
7. Isopentenyl diphosphate <=> Dimethylallyl diphosphate (R01123, EC 5.3.3.2). Catalysed by isopentenyl-diphosphate Delta-isomerase: IDI1 (102062216).

[Reaction sequence 5 (genes listed for only part of it)]
1. Ammonia <=> L-Glutamine. ATP + L-Glutamate + Ammonia <=> ADP + Orthophosphate + L-Glutamine (R00253, EC 6.3.1.2). Catalysed by glutamine synthetase: 102068766, GLUL (102072733).
2. L-Glutamine <=> Carbamoyl phosphate. 2 ATP + L-Glutamine + HCO3- + H2O <=> 2 ADP + Orthophosphate + L-Glutamate + Carbamoyl phosphate (R00575, EC 6.3.5.5). Catalysed by carbamoyl-phosphate synthase / aspartate carbamoyltransferase / dihydroorotase: CAD (102074924).
3. Carbamoyl phosphate <=> L-Citrulline. Carbamoyl phosphate + L-Ornithine <=> Orthophosphate + L-Citrulline (R01398, EC 2.1.3.3). Catalysed by ornithine carbamoyltransferase: OTC (102063120).
4. L-Citrulline <=> N-(L-Arginino)succinate. ATP + L-Citrulline + L-Aspartate <=> AMP + Diphosphate + N-(L-Arginino)succinate (R01954, EC 6.3.4.5). Catalysed by argininosuccinate synthase: ASS1 (102064604).
5. N-(L-Arginino)succinate <=> L-Arginine. N-(L-Arginino)succinate <=> Fumarate + L-Arginine (R01086, EC 4.3.2.1). Catalysed by argininosuccinate lyase: 102060778, 106630083.
6. L-Arginine <=> CO2 + Ammonia. Reaction R13308. No gene is listed for this step.

[Reaction sequence 6]
1. Dimethylallyl diphosphate + Isopentenyl diphosphate <=> Geranyl diphosphate. Dimethylallyl diphosphate + Isopentenyl diphosphate <=> Diphosphate + Geranyl diphosphate (R01658, EC 2.5.1.1). Catalysed by geranylgeranyl diphosphate synthase, type III: GGPS1 (102067478).
2. Geranyl diphosphate + Isopentenyl diphosphate <=> trans,trans-Farnesyl diphosphate. Geranyl diphosphate + Isopentenyl diphosphate <=> Diphosphate + trans,trans-Farnesyl diphosphate (R02003, EC 2.5.1.10). Catalysed by geranylgeranyl diphosphate synthase, type III: GGPS1.
3. trans,trans-Farnesyl diphosphate + Isopentenyl diphosphate <=> Geranylgeranyl diphosphate. trans,trans-Farnesyl diphosphate + Isopentenyl diphosphate <=> Diphosphate + Geranylgeranyl diphosphate (R02061, EC 2.5.1.29). Catalysed by geranylgeranyl diphosphate synthase, type III: GGPS1.

[Further reactions]
* Obtusifoliol <=> 4alpha-Methyl-5alpha-ergosta-8,14,24(28)-trien-3beta-ol. Obtusifoliol + 3 [Reduced NADPH---hemoprotein reductase] + 3 Oxygen <=> 4alpha-Methyl-5alpha-ergosta-8,14,24(28)-trien-3beta-ol + Formate + 3 [Oxidized NADPH---hemoprotein reductase] + 4 H2O (R05731, EC 1.14.14.154). Catalysed by sterol 14alpha-demethylase: CYP51A1.
* Delta7-Avenasterol <=> 5-Dehydroavenasterol. Delta7-Avenasterol + 2 Ferrocytochrome b5 + Oxygen + 2 H+ <=> 5-Dehydroavenasterol + 2 Ferricytochrome b5 + 2 H2O (R07486, EC 1.14.19.20). Catalysed by Delta7-sterol 5-desaturase: SC5D.
* 5-Dehydroavenasterol <=> Isofucosterol (R07487, EC 1.3.1.21). Catalysed by 7-dehydrocholesterol reductase: DHCR7 (102062905).
* Isofucosterol <=> beta-Sitosterol. Isofucosterol + NADPH + H+ <=> beta-Sitosterol + NADP+ (R07488, EC 1.3.1.-). Catalysed by Delta24-sterol reductase: DHCR24 (102063290).
* 5-Dehydroepisterol <=> 24-Methylenecholesterol (R07492, EC 1.3.1.21). Catalysed by 7-dehydrocholesterol reductase: DHCR7.
* 24-Methylenecholesterol <=> Campesterol. 24-Methylenecholesterol + NADPH + H+ <=> Campesterol + NADP+ (R07493, EC 1.3.1.-). Catalysed by Delta24-sterol reductase: DHCR24.
* OPC8-CoA <=> trans-2-Enoyl-OPC8-CoA. OPC8-CoA + FAD <=> trans-2-Enoyl-OPC8-CoA + FADH2 (R07888, EC 1.3.3.6). Catalysed by acyl-CoA oxidase: ACOX1 (102061913), ACOX3 (102063718).
* 3-Oxo-OPC8-CoA <=> OPC6-CoA. OPC6-CoA + Acetyl-CoA <=> CoA + 3-Oxo-OPC8-CoA (R07891, EC 2.3.1.16). Catalysed by acetyl-CoA acyltransferase 1: ACAA1.
* OPC6-CoA <=> trans-2-Enoyl-OPC6-CoA. OPC6-CoA + FAD <=> trans-2-Enoyl-OPC6-CoA + FADH2 (R07892, EC 1.3.3.6). Catalysed by acyl-CoA oxidase: ACOX1, ACOX3.
* 3-Oxo-OPC6-CoA <=> OPC4-CoA. OPC4-CoA + Acetyl-CoA <=> CoA + 3-Oxo-OPC6-CoA (R07895, EC 2.3.1.16). Catalysed by acetyl-CoA acyltransferase 1: ACAA1.
* OPC4-CoA <=> trans-2-Enoyl-OPC4-CoA. OPC4-CoA + FAD <=> trans-2-Enoyl-OPC4-CoA + FADH2 (R07896, EC 1.3.3.6). Catalysed by acyl-CoA oxidase: ACOX1, ACOX3.
* 3-Oxo-OPC4-CoA <=> (+)-7-Isojasmonic acid CoA. (+)-7-Isojasmonic acid CoA + Acetyl-CoA <=> CoA + 3-Oxo-OPC4-CoA (R07899, EC 2.3.1.16). Catalysed by acetyl-CoA acyltransferase 1: ACAA1.
* 3-Methyl-2-oxobutanoic acid <=> L-Valine. L-Valine + 2-Oxoglutarate <=> 3-Methyl-2-oxobutanoic acid + L-Glutamate (R01214, EC 2.6.1.42). Catalysed by branched-chain amino acid aminotransferase: BCAT1 (102063036).
* (S)-3-Methyl-2-oxopentanoic acid <=> L-Isoleucine. L-Isoleucine + 2-Oxoglutarate <=> (S)-3-Methyl-2-oxopentanoic acid + L-Glutamate (R02199, EC 2.6.1.42). Catalysed by branched-chain amino acid aminotransferase: BCAT1.
* alpha-D-Sedoheptulopyranose 7-phosphate <=> 2-epi-5-epi-Valiolone. alpha-D-Sedoheptulopyranose 7-phosphate <=> 2-epi-5-epi-Valiolone + Orthophosphate (R10937, EC 4.2.3.152). Catalysed by 2-epi-5-epi-valiolone synthase: 102064817.
* Riboflavin <=> FMN. ATP + Riboflavin <=> ADP + FMN (R00549, EC 2.7.1.26). Catalysed by riboflavin kinase: RFK (102061616).
* FMN <=> FAD. ATP + FMN <=> Diphosphate + FAD (R00161, EC 2.7.7.2). Catalysed by FAD synthetase: FLAD1 (102068723).
* 4-Hydroxybenzoate + all-trans-Polyprenyl diphosphate <=> 4-Hydroxy-3-polyprenylbenzoate. all-trans-Polyprenyl diphosphate + 4-Hydroxybenzoate <=> 4-Hydroxy-3-polyprenylbenzoate + Diphosphate (R05000, EC 2.5.1.39). Catalysed by 4-hydroxybenzoate polyprenyltransferase: COQ2 (106629187).
* 2-Methoxy-6-all-trans-polyprenyl-1,4-benzoquinol <=> 5-Methoxy-2-methyl-3-(all-trans-polyprenyl)benzene-1,4-diol. S-Adenosyl-L-methionine + 2-Methoxy-6-all-trans-polyprenyl-1,4-benzoquinol <=> S-Adenosyl-L-homocysteine + 5-Methoxy-2-methyl-3-(all-trans-polyprenyl)benzene-1,4-diol (R09737, EC 2.1.1.201). Catalysed by 2-methoxy-6-polyprenyl-1,4-benzoquinol methylase: COQ5 (102066439).
* 5-Methoxy-2-methyl-3-(all-trans-polyprenyl)benzene-1,4-diol <=> 3-Demethylubiquinol. 5-Methoxy-2-methyl-3-(all-trans-polyprenyl)benzene-1,4-diol + Reduced acceptor + Oxygen <=> 3-Demethylubiquinol + Acceptor + H2O (R12067, EC 1.14.99.60). Catalysed by 3-demethoxyubiquinol 3-hydroxylase: COQ7 (102069414).
* D-Fructose 6-phosphate <=> D-Mannose 6-phosphate. D-Mannose 6-phosphate <=> D-Fructose 6-phosphate (R00772, EC 5.3.1.8). Catalysed by mannose-6-phosphate isomerase: MPI (102068271).
* D-Mannose 6-phosphate <=> D-Mannose 1-phosphate (R01818, EC 5.4.2.8). Catalysed by phosphomannomutase: PMM2 (102071945), PMM1 (102073239).
* D-Mannose 1-phosphate <=> GDP-mannose. GTP + D-Mannose 1-phosphate <=> Diphosphate + GDP-mannose (R00885, EC 2.7.7.13). Catalysed by mannose-1-phosphate guanylyltransferase: GMPPA (102069155), GMPPB (102072183).
* Glycine <=> 5-Aminolevulinate. Succinyl-CoA + Glycine <=> 5-Aminolevulinate + CoA + CO2 (R00830, EC 2.3.1.37). Catalysed by 5-aminolevulinate synthase: ALAS1 (102067428).
* L-Methionine <=> S-Adenosyl-L-methionine. Orthophosphate + Diphosphate + S-Adenosyl-L-methionine <=> ATP + L-Methionine + H2O (R00177, EC 2.5.1.6). Catalysed by S-adenosylmethionine synthetase: MAT1A (102069143), MAT2B (102074274).
* L-Tryptophan <=> Tryptamine. L-Tryptophan <=> Tryptamine + CO2 (R00685, EC 4.1.1.105, 4.1.1.28). Catalysed by aromatic-L-amino-acid/L-tryptophan decarboxylase: DDC (102069051).
* Citrate <=> cis-Aconitate. Citrate <=> cis-Aconitate + H2O (R01325, EC 4.2.1.3). Catalysed by aconitate hydratase: ACO1 (102062665), ACO2 (102072598).
* cis-Aconitate <=> Isocitrate. Isocitrate <=> cis-Aconitate + H2O (R01900, EC 4.2.1.3). Catalysed by aconitate hydratase: ACO1, ACO2.
* (S)-Malate <=> Oxaloacetate. (S)-Malate + NAD+ <=> Oxaloacetate + NADH + H+ (R00342, EC 1.1.1.37). Catalysed by malate dehydrogenase: MDH1 (102074162); malate dehydrogenase: MDH2 (102062976).
* Amylose <=> Starch (R02110, EC 2.4.1.18). Catalysed by 1,4-alpha-glucan branching enzyme: GBE1 (102074121).
* L-Aspartate <=> beta-Alanine. L-Aspartate <=> beta-Alanine + CO2 (R00489, EC 4.1.1.11, 4.1.1.15). Catalysed by glutamate decarboxylase: GAD1 (102066471), GAD2 (102067640); sulfinoalanine decarboxylase / aspartate 1-decarboxylase: CSAD (102068913), GADL1 (102069448).
* dTDP-glucose <=> dTDP-4-oxo-6-deoxy-D-glucose. dTDP-glucose <=> dTDP-4-oxo-6-deoxy-D-glucose + H2O (R06513, EC 4.2.1.46). Catalysed by dTDP-glucose 4,6-dehydratase: TGDS (102064866).
* Phenylpyruvate <=> L-Phenylalanine. L-Phenylalanine + 2-Oxoglutarate <=> Phenylpyruvate + L-Glutamate (R00694, EC 2.6.1.1, 2.6.1.5). Catalysed by tyrosine aminotransferase: TAT (102068650); aspartate aminotransferase, cytoplasmic: GOT1 (102064344); aspartate aminotransferase, mitochondrial: GOT2 (102070658).
* 24-Methylenecholesterol <=> 24-epi-Campesterol. 24-Methylenecholesterol + NADPH + H+ <=> 24-epi-Campesterol + NADP+ (R11096, EC 1.3.1.-). Catalysed by Delta24-sterol reductase: DHCR24.
* trans,trans-Farnesyl diphosphate <=> ditrans,polycis-Polyprenyl diphosphate. trans,trans-Farnesyl diphosphate + n Isopentenyl diphosphate <=> ditrans,polycis-Polyprenyl diphosphate + n Diphosphate (R05556, EC 2.5.1.87). Catalysed by ditrans,polycis-polyprenyl diphosphate synthase: DHDDS (102067218); dehydrodolichyl diphosphate syntase complex subunit NUS1: NUS1 (102065239).
* trans,trans-Farnesyl diphosphate <=> all-trans-Decaprenyl diphosphate. trans,trans-Farnesyl diphosphate + 7 Isopentenyl diphosphate <=> all-trans-Decaprenyl diphosphate + 7 Diphosphate (R09249, EC 2.5.1.91). Catalysed by decaprenyl-diphosphate synthase subunit 1: PDSS1 (102068125); decaprenyl-diphosphate synthase subunit 2: PDSS2 (102072591).
* trans,trans-Farnesyl diphosphate <=> S-Farnesyl protein. trans,trans-Farnesyl diphosphate + Protein-cysteine <=> S-Farnesyl protein + Diphosphate (R09844, EC 2.5.1.58). Catalysed by protein farnesyltransferase subunit beta: FNTB (102070147); protein farnesyltransferase/geranylgeranyltransferase type-1 subunit alpha: FNTA (102075236).
* S-Farnesyl protein <=> Protein C-terminal S-farnesyl-L-cysteine. S-Farnesyl protein + H2O <=> Protein C-terminal S-farnesyl-L-cysteine + Peptide (R09845, EC 3.4.24.84). Catalysed by STE24 endopeptidase: ZMPSTE24 (102069907).
* Protein C-terminal S-farnesyl-L-cysteine <=> Protein C-terminal S-farnesyl-L-cysteine methyl ester. S-Adenosyl-L-methionine + Protein C-terminal S-farnesyl-L-cysteine <=> S-Adenosyl-L-homocysteine + Protein C-terminal S-farnesyl-L-cysteine methyl ester (R04496, EC 2.1.1.100). Catalysed by protein-S-isoprenylcysteine O-methyltransferase: ICMT (102070022).
* Lanosterol <=> 4,4-Dimethyl-5alpha-cholesta-8,14,24-trien-3beta-ol. Lanosterol + 6 Reduced ferredoxin + 6 H+ + 3 Oxygen <=> 4,4-Dimethyl-5alpha-cholesta-8,14,24-trien-3beta-ol + Formate + 6 Oxidized ferredoxin + 4 H2O (R12323, EC 1.14.15.36). Catalysed by sterol 14alpha-demethylase: CYP51A1.
* Zymosterol <=> 5alpha-Cholest-8-en-3beta-ol. Zymosterol + NADPH + H+ <=> 5alpha-Cholest-8-en-3beta-ol + NADP+ (R07498, EC 1.3.1.72). Catalysed by Delta24-sterol reductase: DHCR24.
* Acyl-carrier protein + Malonyl-CoA <=> Malonyl-[acyl-carrier protein]. Malonyl-CoA + Acyl-carrier protein <=> CoA + Malonyl-[acyl-carrier protein] (R01626, EC 2.3.1.39). Catalysed by [acyl-carrier-protein] S-malonyltransferase: MCAT (102073550).
* Acetyl-CoA + Oxaloacetate <=> Citrate. ATP + Citrate + CoA <=> ADP + Orthophosphate + Acetyl-CoA + Oxaloacetate (R00352, EC 2.3.3.8). Catalysed by ATP citrate (pro-S)-lyase: ACLY (102067752).
* Acetyl-CoA <=> Malonyl-CoA. ATP + Acetyl-CoA + HCO3- <=> ADP + Orthophosphate + Malonyl-CoA (R00742, EC 6.4.1.2). Catalysed by acetyl-CoA carboxylase / biotin carboxylase 2: ACACB (102071196); acetyl-CoA carboxylase / biotin carboxylase 1: ACACA (102072847).
* Acetaldehyde <=> Acetate. Acetaldehyde + NAD+ + H2O <=> Acetate + NADH + H+ (R00710, EC 1.2.1.3). Catalysed by aldehyde dehydrogenase (NAD+): 102061910, ALDH2 (102073427), 102074172; aldehyde dehydrogenase family 9 member A1: ALDH9A1 (102074492); aldehyde dehydrogenase family 7 member A1: ALDH7A1 (102066920).
* Acetate <=> Acetyl-CoA. ATP + Acetate + CoA <=> AMP + Diphosphate + Acetyl-CoA (R00235, EC 6.2.1.1). Catalysed by acetyl-CoA synthetase: ACSS2 (102070249), 102070577, ACSS1 (102073580).
* Propanoyl-CoA + Acetyl-CoA <=> 2-Methylacetoacetyl-CoA. Propanoyl-CoA + Acetyl-CoA <=> CoA + 2-Methylacetoacetyl-CoA (R00927, EC 2.3.1.16). Catalysed by acetyl-CoA acyltransferase 2: ACAA2; acetyl-CoA acyltransferase: HADHB; acetyl-CoA acyltransferase 1: ACAA1.
* cis-beta-D-Glucosyl-2-hydroxycinnamate <=> cis-2-Hydroxycinnamate. cis-beta-D-Glucosyl-2-hydroxycinnamate + H2O <=> cis-2-Hydroxycinnamate + D-Glucose (R04998, EC 3.2.1.21). Catalysed by beta-glucosidase: 102067207.
* Acetaldehyde <=> Acetate. Acetaldehyde + NADP+ + H2O <=> Acetate + NADPH + H+ (R00711, EC 1.2.1.5). Catalysed by aldehyde dehydrogenase (NAD(P)+): ALDH3B1 (102071679).
* Very-long-chain acyl-CoA + Malonyl-CoA <=> Very-long-chain 3-oxoacyl-CoA. Very-long-chain acyl-CoA + Malonyl-CoA <=> Very-long-chain 3-oxoacyl-CoA + CO2 + CoA (R10825, EC 2.3.1.199). Catalysed by elongation of very long chain fatty acids protein 6: ELOVL3 (102066462), ELOVL6 (102074944); elongation of very long chain fatty acids protein 2: ELOVL2 (102072400); elongation of very long chain fatty acids protein 5: ELOVL5 (102065705); elongation of very long chain fatty acids protein 1: ELOVL1 (102074996); elongation of very long chain fatty acids protein 4: ELOVL4 (102068802), 102073313; elongation of very long chain fatty acids protein 7: ELOVL7 (102067026).
* Malonyl-CoA <=> Dodecanoyl-[acyl-carrier protein]. Malonyl-CoA + Acetyl-CoA <=> Dodecanoyl-[acyl-carrier protein] (R11671). Catalysed by [acyl-carrier-protein] S-malonyltransferase: MCAT.
* 4-Hydroxybenzoate + all-trans-Nonaprenyl diphosphate <=> 3-Nonaprenyl-4-hydroxybenzoate. all-trans-Nonaprenyl diphosphate + 4-Hydroxybenzoate <=> Diphosphate + 3-Nonaprenyl-4-hydroxybenzoate (R07273, EC 2.5.1.39). Catalysed by 4-hydroxybenzoate polyprenyltransferase: COQ2.
* (9Z,12Z,15Z)-Octadecatrienoic acid <=> Stearidonic acid. (9Z,12Z,15Z)-Octadecatrienoic acid + Reduced acceptor + Oxygen <=> Stearidonic acid + Acceptor + 2 H2O (R07861, EC 1.14.19.-). Catalysed by acyl-CoA 6-desaturase (Delta-6 desaturase): FADS2 (102066733).
* L-Aspartate <=> Oxaloacetate. L-Aspartate + 2-Oxoglutarate <=> Oxaloacetate + L-Glutamate (R00355, EC 2.6.1.1). Catalysed by aspartate aminotransferase, cytoplasmic: GOT1; aspartate aminotransferase, mitochondrial: GOT2.
* Pyruvate <=> Phosphoenolpyruvate. ATP + Pyruvate <=> ADP + Phosphoenolpyruvate (R00200, EC 2.7.1.40). Catalysed by pyruvate kinase: PKM (102060516).
* Pyruvate <=> Acetyl-CoA. Pyruvate + CoA + NAD+ <=> Acetyl-CoA + CO2 + NADH + H+ (R00209, EC 1.2.1.104). Catalysed by pyruvate dehydrogenase E1 component subunit alpha: PDHA1 (102065202); pyruvate dehydrogenase E1 component subunit beta: PDHB (102074053); dihydrolipoyl dehydrogenase: DLD; pyruvate dehydrogenase E2 component (dihydrolipoyllysine-residue acetyltransferase): DLAT (102067759).
* Oxaloacetate <=> Phosphoenolpyruvate. GTP + Oxaloacetate <=> GDP + Phosphoenolpyruvate + CO2 (R00431, EC 4.1.1.32). Catalysed by phosphoenolpyruvate carboxykinase (GTP): PCK1 (102063732).
* Oxaloacetate <=> Phosphoenolpyruvate. ITP + Oxaloacetate <=> IDP + Phosphoenolpyruvate + CO2 (R00726, EC 4.1.1.32). Catalysed by phosphoenolpyruvate carboxykinase (GTP): PCK1.
* Sinapyl alcohol <=> Syringyl lignin (R03919, EC 1.11.1.7). Catalysed by peroxiredoxin 6: PRDX6 (102062022).
* 3,4-Dihydroxy-L-phenylalanine <=> Dopamine. 3,4-Dihydroxy-L-phenylalanine <=> Dopamine + CO2 (R02080, EC 4.1.1.28). Catalysed by aromatic-L-amino-acid/L-tryptophan decarboxylase: DDC.
* Dopamine <=> 3,4-Dihydroxyphenylacetaldehyde. Dopamine + H2O + Oxygen <=> 3,4-Dihydroxyphenylacetaldehyde + Ammonia + Hydrogen peroxide (R04300, EC 1.4.3.21, 1.4.3.4). Catalysed by monoamine oxidase: MAOB (102072537), 102072722; primary-amine oxidase: 102061063.
* L-Tyrosine <=> 3-(4-Hydroxyphenyl)pyruvate. L-Tyrosine + H2O + Oxygen <=> 3-(4-Hydroxyphenyl)pyruvate + Ammonia + Hydrogen peroxide (R00729, EC 1.4.3.2). Catalysed by L-amino-acid oxidase: IL4I1 (106630234).
* L-Tyrosine <=> 3,4-Dihydroxy-L-phenylalanine. L-Tyrosine + Oxygen <=> 3,4-Dihydroxy-L-phenylalanine + H2O (R00731, EC 1.14.18.1). Catalysed by tyrosinase: TYR (102073575).
* L-Tyrosine <=> 3-(4-Hydroxyphenyl)pyruvate. L-Tyrosine + 2-Oxoglutarate <=> 3-(4-Hydroxyphenyl)pyruvate + L-Glutamate (R00734, EC 2.6.1.1, 2.6.1.5). Catalysed by tyrosine aminotransferase: TAT; aspartate aminotransferase, cytoplasmic: GOT1; aspartate aminotransferase, mitochondrial: GOT2.
* L-Tyrosine <=> Tyramine. L-Tyrosine <=> Tyramine + CO2 (R00736, EC 4.1.1.28). Catalysed by aromatic-L-amino-acid/L-tryptophan decarboxylase: DDC.
* Tyramine <=> Dopamine. Tyramine + Oxygen + NADH + H+ <=> Dopamine + NAD+ + H2O (R02383, EC 1.14.18.1). Catalysed by tyrosinase: TYR.
* L-Tyrosine <=> 3,4-Dihydroxy-L-phenylalanine. L-Tyrosine + Tetrahydrobiopterin + Oxygen <=> 3,4-Dihydroxy-L-phenylalanine + 4a-Hydroxytetrahydrobiopterin (R07212, EC 1.14.16.2). Catalysed by tyrosine 3-monooxygenase: 102071696, TH (102072945).
* Coniferyl alcohol <=> Guaiacyl lignin (R02596, EC 1.11.1.7). Catalysed by peroxiredoxin 6: PRDX6.
* 4-Coumaryl alcohol <=> p-Hydroxyphenyl lignin (R04007, EC 1.11.1.7). Catalysed by peroxiredoxin 6: PRDX6.
* Dimethylallyl diphosphate <=> tRNA containing 6-isopentenyladenosine. Dimethylallyl diphosphate + tRNA adenine <=> Diphosphate + tRNA containing 6-isopentenyladenosine (R01122, EC 2.5.1.75). Catalysed by tRNA dimethylallyltransferase: TRIT1 (102063154).
* Menaquinone <=> 2,3-Epoxymenaquinone. 2,3-Epoxymenaquinone + Dithiothreitol <=> Menaquinone + Oxidized dithiothreitol + H2O (R09992, EC 1.17.4.4). Catalysed by vitamin-K-epoxide reductase (warfarin-sensitive): VKORC1L1 (102075491).
* Phylloquinone <=> Vitamin K1 epoxide. Phylloquinone + Oxidized dithiothreitol + H2O <=> Vitamin K1 epoxide + Dithiothreitol (R03511, EC 1.17.4.4). Catalysed by vitamin-K-epoxide reductase (warfarin-sensitive): VKORC1L1.
* L-Histidine <=> Histamine. L-Histidine <=> Histamine + CO2 (R01167, EC 4.1.1.22). Catalysed by histidine decarboxylase: HDC (102070884).
* 2-Oxoglutarate <=> Succinyl-CoA. 2-Oxoglutarate + CoA + NAD+ <=> Succinyl-CoA + CO2 + NADH + H+ (R08549, EC 1.2.1.105). Catalysed by 2-oxoglutarate dehydrogenase E1 component: OGDHL (102071576), OGDH (102073386); dihydrolipoyl dehydrogenase: DLD; 2-oxoglutarate dehydrogenase E2 component (dihydrolipoamide succinyltransferase): DLST (102068916).
* L-Glutamate <=> L-Glutamyl 5-phosphate. ATP + L-Glutamate <=> ADP + L-Glutamyl 5-phosphate (R00239, EC 2.7.2.11). Catalysed by delta-1-pyrroline-5-carboxylate synthetase: ALDH18A1 (102071980).
* Uroporphyrinogen I <=> Coproporphyrinogen I. Uroporphyrinogen I <=> Coproporphyrinogen I + 4 CO2 (R04972, EC 4.1.1.37). Catalysed by uroporphyrinogen decarboxylase: UROD.
* Heme <=> Biliverdin. Heme + 3 [Reduced NADPH---hemoprotein reductase] + 3 Oxygen <=> Biliverdin + CO + Fe2+ + 3 [Oxidized NADPH---hemoprotein reductase] + 3 H2O (R00311, EC 1.14.14.18). Catalysed by heme oxygenase 1: HMOX1 (102067439); heme oxygenase 2: HMOX2 (102065357).
* Heme <=> Heme O. Heme + H2O + trans,trans-Farnesyl diphosphate <=> Heme O + Diphosphate (R07411, EC 2.5.1.141). Catalysed by heme o synthase: COX10 (102073781).
* 3-Phospho-D-glycerate <=> 3-Phospho-D-glyceroyl phosphate. ATP + 3-Phospho-D-glycerate <=> ADP + 3-Phospho-D-glyceroyl phosphate (R01512, EC 2.7.2.3). Catalysed by phosphoglycerate kinase: PGK1 (102061437).
* 3-Phospho-D-glycerate <=> 3-Phosphonooxypyruvate. 3-Phospho-D-glycerate + NAD+ <=> 3-Phosphonooxypyruvate + NADH + H+ (R01513, EC 1.1.1.95). Catalysed by D-3-phosphoglycerate dehydrogenase / 2-oxoglutarate reductase: PHGDH (102072433).
* L-Serine <=> Pyruvate. L-Serine <=> Pyruvate + Ammonia (R00220, EC 4.3.1.19). Catalysed by threonine dehydratase: 102072577.
* L-Serine <=> O-Phospho-L-serine. O-Phospho-L-serine + H2O <=> L-Serine + Orthophosphate (R00582, EC 3.1.3.3). Catalysed by phosphoserine phosphatase: PSPH (102073558).
* O-Phospho-L-serine <=> 3-Phosphonooxypyruvate. O-Phospho-L-serine + 2-Oxoglutarate <=> 3-Phosphonooxypyruvate + L-Glutamate (R04173, EC 2.6.1.52). Catalysed by phosphoserine aminotransferase: PSAT1 (102072151).
* L-Serine <=> L-Cysteine. L-Serine + Hydrogen sulfide <=> L-Cysteine + H2O (R00891, EC 4.2.1.22). Catalysed by cystathionine beta-synthase: 102060872, 102068456.
* L-Serine <=> L-Cystathionine. L-Serine + L-Homocysteine <=> L-Cystathionine + H2O (R01290, EC 4.2.1.22). Catalysed by cystathionine beta-synthase: 102060872, 102068456.
* L-Cystathionine <=> L-Homocysteine. L-Cystathionine + H2O <=> L-Homocysteine + Ammonia + Pyruvate (R01286, EC 4.4.1.13). Catalysed by kynurenine---oxoglutarate transaminase / cysteine-S-conjugate beta-lyase / glutamine---phenylpyruvate transaminase: KYAT3 (102063641), KYAT1 (102072257).
* L-Homocysteine <=> L-Methionine. 5-Methyltetrahydrofolate + L-Homocysteine <=> Tetrahydrofolate + L-Methionine (R00946, EC 2.1.1.13). Catalysed by 5-methyltetrahydrofolate--homocysteine methyltransferase: MTR (102070653).
* 2-Oxo-5-methylthiopentanoic acid <=> Homomethionine. 2-Oxo-5-methylthiopentanoic acid + L-Amino acid <=> Homomethionine + 2-Oxo acid (R08622, EC 2.6.1.-). Catalysed by branched-chain amino acid aminotransferase: BCAT1.
* L-Homocysteine <=> L-Methionine. Betaine + L-Homocysteine <=> N,N-Dimethylglycine + L-Methionine (R02821, EC 2.1.1.5). Catalysed by betaine-homocysteine S-methyltransferase: 102071668.
* D-Glycerate <=> 2-Phospho-D-glycerate. D-Glycerate + ATP <=> 2-Phospho-D-glycerate + ADP (R08572, EC 2.7.1.165). Catalysed by glycerate 2-kinase: GLYCTK (102066778).
* 2-Phospho-D-glycerate <=> Phosphoenolpyruvate. 2-Phospho-D-glycerate <=> Phosphoenolpyruvate + H2O (R00658, EC 4.2.1.11). Catalysed by enolase 1/2/3: ENO2 (102072244), ENO1 (102074309); enolase 4: ENO4 (102068572).
* 2-Phospho-D-glycerate <=> 3-Phospho-D-glycerate (R01518, EC 5.4.2.11). Catalysed by 2,3-bisphosphoglycerate-dependent phosphoglycerate mutase: PGAM1 (102061821); bisphosphoglycerate/phosphoglycerate mutase: BPGM (102069397).
* Ammonia <=> L-Glutamine. L-Glutamine + H2O <=> L-Glutamate + Ammonia (R00256, EC 3.5.1.2, 6.3.5.5). Catalysed by glutaminase: GLS (102075031); carbamoyl-phosphate synthase / aspartate carbamoyltransferase / dihydroorotase: CAD.
* L-Proline <=> (S)-1-Pyrroline-5-carboxylate. L-Proline + NAD+ <=> (S)-1-Pyrroline-5-carboxylate + NADH + H+ (R01248, EC 1.5.1.2). Catalysed by pyrroline-5-carboxylate reductase: PYCR3 (102070754), PYCR1 (102072323).
* L-Proline <=> (S)-1-Pyrroline-5-carboxylate. L-Proline + NADP+ <=> (S)-1-Pyrroline-5-carboxylate + NADPH + H+ (R01251, EC 1.5.1.2). Catalysed by pyrroline-5-carboxylate reductase: PYCR3, PYCR1.
* L-Proline <=> (S)-1-Pyrroline-5-carboxylate. L-Proline + Quinone <=> (S)-1-Pyrroline-5-carboxylate + Hydroquinone (R01253, EC 1.5.5.2). Catalysed by proline dehydrogenase: PRODH (102073317).
* ATP + Glycerol <=> ADP + sn-Glycerol 3-phosphate (R00847, EC 2.7.1.30). Catalysed by glycerol kinase: GK (102060681).
* ATP + Glycerone <=> ADP + Glycerone phosphate (R01011, EC 2.7.1.29). Catalysed by triose/dihydroxyacetone kinase / FAD-AMP lyase (cyclizing): TKFC (102061413).
* ADP <=> ATP. ATP + H2O <=> ADP + Orthophosphate (R00086, EC 3.6.1.15, 3.6.1.5, 3.6.1.-). Catalysed by adenosinetriphosphatase: ENTPD2 (102063676); apyrase: ENTPD1 (102065192), ENTPD8 (102066915), ENTPD3 (102072513), 106629640; nucleoside-triphosphatase: NTPCR (102068880).
* ATP + 1-Acylglycerol <=> ADP + 1-Acyl-sn-glycerol 3-phosphate (R02757, EC 2.7.1.94). Catalysed by acylglycerol kinase: AGK (102071754).
* Links 1-Acylglycerol and Glycerol. 1-Acylglycerol + H2O <=> Glycerol + Fatty acid (R01351, EC 3.1.1.23). Catalysed by acylglycerol lipase: MGLL (102068927).
* Links Glycerol and D-Glyceraldehyde. Glycerol + NAD+ <=> D-Glyceraldehyde + NADH + H+ (R01036, EC 1.1.1.21). Catalysed by aldehyde reductase: 102067243, 102068432, 102068611, 102069042, 113458543.
* Links D-Glyceraldehyde and D-Glycerate. D-Glyceraldehyde + NAD+ + H2O <=> D-Glycerate + NADH + H+ (R01752, EC 1.2.1.3). Catalysed by aldehyde dehydrogenase (NAD+): 102061910, ALDH2, 102074172; aldehyde dehydrogenase family 9 member A1: ALDH9A1; aldehyde dehydrogenase family 7 member A1: ALDH7A1.
* Links Glycerol and Triacylglycerol. Glycerol + Fatty acid <=> Triacylglycerol (R01350, EC 3.1.1.34). Catalysed by lipoprotein lipase: LPL (102074097).
* Links Triacylglycerol and 1,2-Diacyl-sn-glycerol. Triacylglycerol + H2O <=> 1,2-Diacyl-sn-glycerol + Fatty acid (R02250, EC 3.1.1.3). Catalysed by bile salt-stimulated lipase: CEL (102073773); pancreatic triacylglycerol lipase: 102062180; pancreatic lipase-related protein 3: 102062016, 102068392; patatin-like phospholipase domain-containing protein 2: PNPLA2 (102068522), 102072203; hepatic triacylglycerol lipase: LIPC (102062591); endothelial lipase: LIPG (102070901).
* 1,2-Diacyl-sn-glycerol <=> Phosphatidate. Phosphatidate + H2O <=> 1,2-Diacyl-sn-glycerol + Orthophosphate (R02239, EC 3.1.3.4). Catalysed by phospholipid phosphatase: PLPP3 (102063643), PLPP1 (102068520), PLPP2 (102068912); phosphatidate phosphatase LPIN: LPIN1 (102063551), LPIN3 (102063601), LPIN2 (102074648); diacylglycerol diphosphate phosphatase / phosphatidate phosphatase: PLPP4 (102069828), PLPP5 (102075153).
* Phosphatidylserine <=> Phosphatidylethanolamine. Phosphatidylserine <=> Phosphatidylethanolamine + CO2 (R02055, EC 4.1.1.65). Catalysed by phosphatidylserine decarboxylase: PISD (102071719).
* Phosphatidylethanolamine <=> Phosphatidate. Phosphatidylethanolamine + H2O <=> Ethanolamine + Phosphatidate (R02051, EC 3.1.4.4). Catalysed by phospholipase D1/2: PLD1 (102066297); phospholipase D3/4: PLD4 (102071879).
* Phosphatidate <=> CDP-diacylglycerol. CTP + Phosphatidate <=> Diphosphate + CDP-diacylglycerol (R01799, EC 2.7.7.41). Catalysed by phosphatidate cytidylyltransferase: CDS1 (102067009), CDS2 (102073267).

Name of this pathway: Biosynthesis of secondary metabolites - Zonotrichia albicollis (white-throated sparrow)
KEGG pathway zab01110
Class: Pathway map
